One subsystem of Model Exported from COBRA Toolbox (emilpaulitz/PCM), a genome-scale metabolic model of Arabidopsis thaliana: 22 reactions and 25 genes.

- Nicotinamide adenine dinucleotide phosphate + L-Proline ⇌ Nicotinamide adenine dinucleotide phosphate - reduced + 2 H+, proton + (S)-1-pyrroline-5-carboxylate in the chloroplast. L-proline:NADP+ 5-oxidoreductase (EC 1.5.1.2), no gene assigned. Rhea 14109, 14110; KEGG R01251; MetaNetX MNXR102302.
- N-(L-Arginino)succinate ⇌ L-Arginine + 2 H+, proton + Fumarate in the chloroplast. 2-(Nomega-L-arginino)succinate arginine-lyase (fumarate-forming) (EC 4.3.2.1), no gene assigned. Rhea 24020, 24021; KEGG R01086; MetaNetX MNXR138059.
- H2O, water + L-Arginine ⇌ L-Ornithine + Urea in the chloroplast. L-arginine amidinohydrolase (EC 3.5.3.1), encoded by ARGAH2. Rhea 20569, 20570; KEGG R00551; MetaNetX MNXR95945. Imported from aragem model, gpr from Uniprot
- L-Ornithine + Carbamoyl phosphate ⇌ Orthophosphate + L-Citrulline in the chloroplast. Carbamoyl-phosphate:L-ornithine carbamoyltransferase (EC 2.1.3.3), no gene assigned. Rhea 19513, 19514; KEGG R01398; MetaNetX MNXR102137.
- Adenosine 5-triphosphate + Aspartate + L-Citrulline → Diphosphate, Pyrophosphate + Adenosine 5-monophosphate + N-(L-Arginino)succinate in the chloroplast. L-Citrulline:L-aspartate ligase (AMP-forming) (EC 6.3.4.5), encoded by T459_27143. Rhea 10932, 10933; KEGG R01954; MetaNetX MNXR138060.
- alpha-Ketoglutarate, 2-Oxoglutarate + L-Ornithine + H+, proton ⇌ Glutamate + L-glutamic in the chloroplast. L-ornithine:2-oxo-acid aminotransferase (EC 2.6.1.13), encoded by GRMZM2G119583_T02.CDS or GRMZM2G119583_T01.CDS or GRMZM2G005973_T01.CDS. Rhea 25160, 25161; KEGG R00667; MetaNetX MNXR102220. Evidence and GPR from Uniprot or BRENDA
- alpha-Ketoglutarate, 2-Oxoglutarate + L-Alanine ⇌ Pyruvate + Glutamate in the chloroplast. L-alanine:2-oxoglutarate aminotransferase (EC 2.6.1.2), encoded by lcl_AYRZ02000003.1_prot_PHT88894.1_3773 or lcl_AYRZ02000006.1_prot_PHT79252.1_1678 or lcl_AYRZ02000008.1_prot_PHT73873.1_55 or lcl_AYRZ02000011.1_prot_PHT68316.1_1137. Rhea 19453, 19454; KEGG R00258; MetaNetX MNXR95698.
- alpha-Ketoglutarate, 2-Oxoglutarate + Aspartate ⇌ Glutamate + Oxaloacetate in the chloroplast. L-Aspartate:2-oxoglutarate aminotransferase (EC 2.6.1.1), encoded by T459_21468 or lcl_AYRZ02000008.1_prot_PHT74191.1_373. Rhea 21824, 21825; KEGG R00355; MetaNetX MNXR192556.
- Glutamate + H+, proton + N-Acetylornithine → L-Ornithine + N-Acetyl-L-glutamate in the chloroplast. N2-Acetyl-L-ornithine:L-glutamate N-acetyltransferase (EC 2.3.1.35), encoded by T459_22913. Rhea 15349, 15350; KEGG R02282; MetaNetX MNXR102221.
- Adenosine 5-triphosphate + H+, proton + N-Acetyl-L-glutamate ⇌ Adenosine 5-diphosphate + N-Acetyl-L-glutamate 5-phosphate in the chloroplast. ATP:N-acetyl-L-glutamate 5-phosphotransferase (EC 2.7.2.8), no gene assigned. Rhea 14629, 14630; KEGG R02649; MetaNetX MNXR95256.
- Nicotinamide adenine dinucleotide phosphate + Orthophosphate + H+, proton + N-Acetyl-L-glutamate 5-semialdehyde ⇌ Nicotinamide adenine dinucleotide phosphate - reduced + N-Acetyl-L-glutamate 5-phosphate in the chloroplast. N-acetyl-L-glutamate-5-semialdehyde:NADP+ 5-oxidoreductase (phosphrylating) (EC 1.2.1.38), no gene assigned. Rhea 21588, 21589; KEGG R03443; MetaNetX MNXR95530.
- [FA0705] CoA 2:0 [Acetyl coenzyme A] + Glutamate + H+, proton ⇌ Coenzyme A + N-Acetyl-L-glutamate in the chloroplast. acetyl-CoA:L-glutamate N-acetyltransferase (EC 2.3.1.1), encoded by AT2G37500 or NAGS2 or NAGS1. Rhea 24292, 24293; KEGG R00259; MetaNetX MNXR190531.
- alpha-Ketoglutarate, 2-Oxoglutarate + H+, proton + N-Acetylornithine ⇌ Glutamate + N-Acetyl-L-glutamate 5-semialdehyde in the chloroplast. N2-Acetyl-L-ornithine:2-oxoglutarate aminotransferase (EC 2.6.1.11), encoded by T459_00375. Rhea 18049, 18050; KEGG R02283; MetaNetX MNXR95388.
- H2O, water + Nicotinamide adenine dinucleotide phosphate + Glutamate ⇌ Nicotinamide adenine dinucleotide phosphate - reduced + Ammonia + alpha-Ketoglutarate, 2-Oxoglutarate + H+, proton in the chloroplast. L-glutamate:NADP+ oxidoreductase (deaminating) (EC 1.4.1.13, 1.4.1.3, 1.4.1.4), encoded by P28998. Rhea 11612, 11613; KEGG R00248; MetaNetX MNXR100086. Imported from aragem model, gpr from Uniprot
- H2O, water + Nicotinamide adenine dinucleotide + Glutamate ⇌ Nicotinamide adenine dinucleotide - reduced + Ammonia + alpha-Ketoglutarate, 2-Oxoglutarate + H+, proton in the chloroplast. L-glutamate:NAD+ oxidoreductase (deaminating) (EC 1.4.1.14, 1.4.1.2, 1.4.1.3), encoded by GLT1. Rhea 15133, 15134; KEGG R00243; MetaNetX MNXR144972. Imported from aragem model, gpr from Uniprot
- L-glutamic ⇌ H2O, water + H+, proton + (S)-1-pyrroline-5-carboxylate in the chloroplast. (spontaneous), no gene assigned. Rhea 28234, 28235; KEGG R03314; MetaNetX MNXR153703.
- H2O, water + Glutamine → Ammonia + Glutamate in the chloroplast. L-glutamine amidohydrolase (EC 1.4.7.1, 2.6.1.85, 6.3.4.2, 6.3.5.5), encoded by lcl_AYRZ02000003.1_prot_PHT87477.1_2356. Rhea 15889, 15890; KEGG R00256; MetaNetX MNXR100030.
- H2O, water + 2 Adenosine 5-triphosphate + Glutamine + Bicarbonate → 2 Adenosine 5-diphosphate + Orthophosphate + Glutamate + 2 H+, proton + Carbamoyl phosphate in the chloroplast. CBP synthase (EC 6.3.5.5), encoded by CARB and CARA. Rhea 18633, 18634; KEGG R00575; MetaNetX MNXR96485.
- H2O, water + 2 Adenosine 5-triphosphate + CO2, carbon dioxide + Ammonia → 2 Adenosine 5-diphosphate + Orthophosphate + 3 H+, proton + Carbamoyl phosphate in the chloroplast. carbon-dioxide:ammonia ligase (ADP-forming,carbamate-phosphorylating) (EC 6.3.4.16), encoded by CARB. KEGG R00149; MetaNetX MNXR96884. Imported from aragem model, gpr from Uniprot
- H2O, water + Agmatine → Urea + Putrescine in the chloroplast. agmatine amidinohydrolase (EC 3.5.3.11), encoded by ARGAH2. Rhea 13929, 13930; KEGG R01157; MetaNetX MNXR95554. Imported from aragem model, gpr from Uniprot
- H2O, water + N-Acetylornithine → Acetate + L-Ornithine + H+, proton in the chloroplast. N2-acetyl-L-ornithine amidohydrolase (EC 3.5.1.14, 3.5.1.16), encoded by Potri.001G143200 or Potri.003G091100. Rhea 15941, 15942; KEGG R00669; MetaNetX MNXR95377. Evidence and GPR from Uniprot or BRENDA
- L-Arginine → CO2, carbon dioxide + Agmatine in the chloroplast. L-arginine carboxy-lyase (agmatine-forming) (EC 4.1.1.19), encoded by ADC2 or ADC1. Rhea 17641, 17642; KEGG R00566; MetaNetX MNXR95940. Imported from aragem model, gpr from Uniprot

Genes: lcl_AYRZ02000003.1_prot_PHT87477.1_2356, lcl_AYRZ02000003.1_prot_PHT88894.1_3773, lcl_AYRZ02000006.1_prot_PHT79252.1_1678, lcl_AYRZ02000008.1_prot_PHT73873.1_55, lcl_AYRZ02000011.1_prot_PHT68316.1_1137, T459_21468, lcl_AYRZ02000008.1_prot_PHT74191.1_373, T459_27143, T459_22913, T459_00375, CARB, CARA, P28998, AT2G37500, NAGS2, NAGS1, ARGAH2, ADC2, ADC1, GLT1, GRMZM2G119583_T02.CDS, GRMZM2G119583_T01.CDS, GRMZM2G005973_T01.CDS, Potri.001G143200, Potri.003G091100

Subsystem: Arginine and proline metabolism